Pathway: Metabolic pathways - Streptomyces galilaeus (part 8 of 9)
KEGG pathway sgal01100
Organism: Streptomyces galilaeus (Prokaryotes > Bacteria > Actinomycetota > Streptomyces)
The steps and any description are KEGG's general ones. This genome's genes are matched to them by orthology.

Further reactions
O-Succinyl-L-homoserine <=> L-Homocysteine. O-Succinyl-L-homoserine + Hydrogen sulfide <=> L-Homocysteine + Succinate (R01288, EC 2.5.1.48). Catalysed by cystathionine gamma-synthase: CP966_23125.
Indole-3-acetaldehyde <=> Indole-3-acetate. Indole-3-acetaldehyde + NAD+ + H2O <=> Indole-3-acetate + NADH + H+ (R02678, EC 1.2.1.3). Catalysed by aldehyde dehydrogenase (NAD+): CP966_01060, CP966_02480, CP966_07065, CP966_10475, CP966_20375, CP966_22920, CP966_33685.
(Indol-3-yl)acetamide <=> Indole-3-acetate. (Indol-3-yl)acetamide + H2O <=> Indole-3-acetate + Ammonia (R03096, EC 3.5.1.4). Catalysed by amidase: CP966_21490, CP966_31905, CP966_32110.
3,4-Dihydroxyphenylacetaldehyde <=> 3,4-Dihydroxyphenylacetate. 3,4-Dihydroxyphenylacetaldehyde + NAD+ + H2O <=> 3,4-Dihydroxyphenylacetate + NADH + H+ (R03300, EC 1.2.1.39). Catalysed by phenylacetaldehyde dehydrogenase: CP966_32620.
L-Formylkynurenine <=> Formylanthranilate. L-Formylkynurenine + H2O <=> Formylanthranilate + L-Alanine (R03936, EC 3.7.1.3). Catalysed by kynureninase: kynU.
Anthranilate <=> L-Kynurenine. L-Kynurenine + H2O <=> Anthranilate + L-Alanine (R00987, EC 3.7.1.3). Catalysed by kynureninase: kynU.
3-Hydroxyanthranilate <=> Cinnavalininate. 2 3-Hydroxyanthranilate + 4 Oxygen <=> Cinnavalininate + 2 Superoxide + 2 Hydrogen peroxide + 2 H+ (R02670, EC 1.11.1.21, 1.11.1.6). Catalysed by catalase: CP966_34535; catalase-peroxidase: katG.
Nicotinate D-ribonucleotide <=> Nicotinate. Nicotinate D-ribonucleotide + Diphosphate + ADP + Orthophosphate <=> Nicotinate + 5-Phospho-alpha-D-ribose 1-diphosphate + ATP + H2O + H+ (R01724, EC 6.3.4.21). Catalysed by nicotinate phosphoribosyltransferase: CP966_13895.
Nicotinate <=> Nicotinamide. Nicotinamide + H2O <=> Nicotinate + Ammonia (R01268, EC 3.5.1.19). Catalysed by nicotinamidase/pyrazinamidase: CP966_13900.
Nicotinate D-ribonucleotide <=> Deamino-NAD+. Deamino-NAD+ + H2O <=> AMP + Nicotinate D-ribonucleotide (R03004, EC 3.6.1.22). Catalysed by NAD+ diphosphatase: CP966_24090.
Nicotinate D-ribonucleotide <=> Nicotinate D-ribonucleoside. Nicotinate D-ribonucleotide + H2O <=> Nicotinate D-ribonucleoside + Orthophosphate (R03346, EC 3.1.3.5). Catalysed by 5'-nucleotidase: CP966_16975; 5'-nucleotidase: CP966_13570.
Nicotinate D-ribonucleoside <=> Nicotinate. Nicotinate D-ribonucleoside + Orthophosphate <=> Nicotinate + alpha-D-Ribose 1-phosphate + H+ (R02295, EC 2.4.2.1). Catalysed by purine-nucleoside phosphorylase: CP966_22940.
NAD+ <=> NADP+. ATP + NAD+ <=> ADP + NADP+ (R00104, EC 2.7.1.23). Catalysed by NAD+ kinase: CP966_07480, CP966_28950.
NAD+ <=> NADP+. NADPH + NAD+ <=> NADP+ + NADH (R00112, EC 1.6.1.1). Catalysed by NAD(P) transhydrogenase: CP966_33060.
NAD+ <=> Nicotinamide. NAD+ + Histone N6-acetyl-L-lysine + H2O <=> Nicotinamide + Histone-L-lysine + O-Acetyl-ADP-ribose + H+ (R10633, EC 2.3.1.286). Catalysed by NAD-dependent protein deacetylase/lipoamidase: CP966_29655.
NAD+ <=> Nicotinamide. NAD+ + Protein N6-acetyl-L-lysine + H2O <=> Nicotinamide + Protein lysine + O-Acetyl-ADP-ribose + H+ (R10634, EC 2.3.1.286). Catalysed by NAD-dependent protein deacetylase/lipoamidase: CP966_29655.
dGDP <=> dGTP. dGTP + Pyruvate <=> dGDP + Phosphoenolpyruvate (R01858, EC 2.7.1.40). Catalysed by pyruvate kinase: pyk.
dGDP <=> dGMP. ATP + dGMP <=> ADP + dGDP (R02090, EC 2.7.4.8). Catalysed by guanylate kinase: CP966_05730.
dCDP <=> dCMP. ATP + dCMP <=> ADP + dCDP (R01665, EC 2.7.4.25). Catalysed by CMP/dCMP kinase: CP966_07380.
Links Enzyme N6-(lipoyl)lysine + 4-Methyl-2-oxopentanoate and [Dihydrolipoyllysine-residue (2-methylpropanoyl)transferase] S-(3-methylbutanoyl)dihydrolipoyllysine. 4-Methyl-2-oxopentanoate + Enzyme N6-(lipoyl)lysine <=> [Dihydrolipoyllysine-residue (2-methylpropanoyl)transferase] S-(3-methylbutanoyl)dihydrolipoyllysine + CO2 (R01702, EC 1.2.4.4). Catalysed by 2-oxoisovalerate dehydrogenase E1 component subunit alpha: pdhA; 2-oxoisovalerate dehydrogenase E1 component subunit beta: CP966_18545, CP966_18620.
1,4-beta-D-Mannan <=> D-Mannose. 1,4-beta-D-Mannan + (n-1) H2O <=> n D-Mannose (R01332, EC 3.2.1.78). Catalysed by mannan endo-1,4-beta-mannosidase: CP966_00930.
L-Alanine <=> Pyruvate. L-Alanine + NAD+ + H2O <=> Pyruvate + Ammonia + NADH + H+ (R00396, EC 1.4.1.1). Catalysed by alanine dehydrogenase: ald (CP966_07435).
L-Alanine <=> D-Alanine (R00401, EC 5.1.1.1). Catalysed by alanine racemase: alr (CP966_22105).
Formate <=> CO2. Formate + NAD+ <=> H+ + CO2 + NADH (R00519, EC 1.17.1.9). Catalysed by formate dehydrogenase subunit gamma: CP966_06925.
Formyl-CoA + Oxalate <=> Oxalyl-CoA + Formate. Formyl-CoA + Oxalate <=> Formate + Oxalyl-CoA (R07290, EC 2.8.3.16). Catalysed by formyl-CoA transferase: frc (CP966_30230).
L-Citrulline <=> L-Arginine. L-Arginine + H2O <=> L-Citrulline + Ammonia (R00552, EC 3.5.3.6). Catalysed by arginine deiminase: CP966_27680.
4-Guanidinobutanamide <=> 4-Guanidinobutanoate. 4-Guanidinobutanamide + H2O <=> 4-Guanidinobutanoate + Ammonia (R03180, EC 3.5.1.4). Catalysed by amidase: CP966_21490, CP966_31905, CP966_32110.
4-Guanidinobutanoate <=> 4-Aminobutanoate. L-Arginine + 4-Aminobutanoate <=> L-Ornithine + 4-Guanidinobutanoate (R01989, EC 2.1.4.1). Catalysed by glycine amidinotransferase: CP966_11390.
Indole <=> L-Tryptophan. L-Serine + Indole <=> L-Tryptophan + H2O (R00674, EC 4.2.1.20). Catalysed by tryptophan synthase alpha chain: CP966_09020; tryptophan synthase beta chain: trpB.
3-Dehydroshikimate <=> Shikimate. Shikimate + NAD+ <=> 3-Dehydroshikimate + NADH + H+ (R06847, EC 1.1.1.24). Catalysed by quinate/shikimate dehydrogenase (NAD+): CP966_30490.
Pyridoxal phosphate <=> Pyridoxamine phosphate. Pyridoxamine phosphate + H2O + Oxygen <=> Pyridoxal phosphate + Ammonia + Hydrogen peroxide (R00277, EC 1.4.3.5). Catalysed by pyridoxamine 5'-phosphate oxidase: CP966_15800, pdxH.
D-Gluconic acid <=> 6-Phospho-D-gluconate. ATP + D-Gluconic acid <=> ADP + 6-Phospho-D-gluconate (R01737, EC 2.7.1.12). Catalysed by gluconokinase: CP966_06905.
O-Phospho-L-serine <=> L-Cysteine. O-Phospho-L-serine + Hydrogen sulfide <=> L-Cysteine + Orthophosphate (R07274, EC 2.5.1.47). Catalysed by cysteine synthase: CP966_03050.
O-Phospho-L-serine <=> S-Sulfo-L-cysteine. O-Phospho-L-serine + Thiosulfate <=> S-Sulfo-L-cysteine + Orthophosphate (R12092, EC 2.8.5.1). Catalysed by S-sulfo-L-cysteine synthase (3-phospho-L-serine-dependent): CP966_04205.
Tryptamine <=> Indole-3-acetaldehyde. Tryptamine + H2O + Oxygen <=> Indole-3-acetaldehyde + Ammonia + Hydrogen peroxide (R02173, EC 1.4.3.4). Catalysed by monoamine oxidase: CP966_04085, CP966_15870.
Androstenedione <=> Androsta-1,4-diene-3,17-dione. Androstenedione + Acceptor <=> Androsta-1,4-diene-3,17-dione + Reduced acceptor (R09884, EC 1.3.99.4). Catalysed by 3-oxosteroid 1-dehydrogenase: CP966_21220.
3-Hydroxy-9,10-secoandrosta-1,3,5(10)-triene-9,17-dione <=> 3,4-Dihydroxy-9,10-secoandrosta-1,3,5(10)-triene-9,17-dione. 3-Hydroxy-9,10-secoandrosta-1,3,5(10)-triene-9,17-dione + Reduced FMN + Oxygen <=> 3,4-Dihydroxy-9,10-secoandrosta-1,3,5(10)-triene-9,17-dione + FMN + H2O (R09819, EC 1.14.14.12). Catalysed by 3-hydroxy-9,10-secoandrosta-1,3,5(10)-triene-9,17-dione monooxygenase reductase component: CP966_15890.
3-[(3aS,4S,7aS)-7a-Methyl-1,5-dioxo-octahydro-1H-inden-4-yl]propanoate <=> 3-[(3aS,4S,7aS)-7a-Methyl-1,5-dioxo-octahydro-1H-inden-4-yl]propanoyl-CoA. ATP + 3-[(3aS,4S,7aS)-7a-Methyl-1,5-dioxo-octahydro-1H-inden-4-yl]propanoate + CoA <=> AMP + Diphosphate + 3-[(3aS,4S,7aS)-7a-Methyl-1,5-dioxo-octahydro-1H-inden-4-yl]propanoyl-CoA (R10769, EC 6.2.1.41). Catalysed by HIP---CoA ligase: CP966_15740.
Thymine <=> Thymidine. Thymidine + Orthophosphate <=> Thymine + 2-Deoxy-D-ribose 1-phosphate (R01570, EC 2.4.2.4). Catalysed by thymidine phosphorylase: CP966_22825.
Thymidine <=> dTMP. ATP + Thymidine <=> ADP + dTMP (R01567, EC 2.7.1.21). Catalysed by thymidine kinase: CP966_27375.
dTTP <=> dTMP. dTTP + H2O <=> dTMP + Diphosphate (R11323, EC 3.6.1.-). Catalysed by nucleoside triphosphate pyrophosphatase: CP966_22970.
Thymidine <=> dTMP. dTMP + H2O <=> Thymidine + Orthophosphate (R01569, EC 3.1.3.5). Catalysed by 5'-nucleotidase: CP966_16975; 5'-nucleotidase: CP966_13570.
7,8-Diaminononanoate <=> 8-Amino-7-(carboxyamino)nonanoate. 7,8-Diaminononanoate + CO2 <=> 8-Amino-7-(carboxyamino)nonanoate (R12933, EC 6.3.3.3). Catalysed by dethiobiotin synthetase: bioD.
3-Hydroxypimeloyl-CoA <=> 3-Oxopimeloyl-CoA. 3-Hydroxypimeloyl-CoA + NAD+ <=> 3-Oxopimeloyl-CoA + NADH + H+ (R05305, EC 1.1.1.35). Catalysed by 3-hydroxyacyl-CoA dehydrogenase / enoyl-CoA hydratase / 3-hydroxybutyryl-CoA epimerase: CP966_30920.
3-Oxopimeloyl-CoA <=> Glutaryl-CoA. 3-Oxopimeloyl-CoA + CoA <=> Glutaryl-CoA + Acetyl-CoA (R05586, EC 2.3.1.16). Catalysed by acetyl-CoA acyltransferase: CP966_04875, CP966_28075.
Biotin <=> Biotinyl-5'-AMP. ATP + Biotin <=> Diphosphate + Biotinyl-5'-AMP (R01074, EC 6.3.4.15). Catalysed by BirA family transcriptional regulator, biotin operon repressor / biotin---[acetyl-CoA-carboxylase] ligase: CP966_22990.
Biotinyl-5'-AMP <=> Holo-[carboxylase]. Biotinyl-5'-AMP + Apo-[carboxylase] <=> AMP + Holo-[carboxylase] (R05145, EC 6.3.4.15). Catalysed by BirA family transcriptional regulator, biotin operon repressor / biotin---[acetyl-CoA-carboxylase] ligase: CP966_22990.
(S)-Allantoin <=> (R)(-)-Allantoin (R03925, EC 5.1.99.3). Catalysed by allantoin racemase: CP966_08700.
Urea <=> Urea-1-carboxylate. ATP + Urea + HCO3- <=> ADP + Orthophosphate + Urea-1-carboxylate (R00774, EC 6.3.4.6). Catalysed by urea/guanidine carboxylase: CP966_06585.
Urea-1-carboxylate <=> CO2. Urea-1-carboxylate + H2O <=> 2 CO2 + 2 Ammonia (R00005, EC 3.5.1.54). Catalysed by allophanate hydrolase: atzF (CP966_06590).
Urea <=> HCO3-. Urea + 2 H2O <=> HCO3- + 2 Ammonia (R13420, EC 3.5.1.5). Catalysed by urease subunit alpha: CP966_04515; urease subunit beta: CP966_04520; urease subunit gamma: CP966_04525.
HCO3- <=> CO2. HCO3- + H+ <=> CO2 + H2O (R10092, EC 4.2.1.1). Catalysed by carbonic anhydrase: CP966_09300, CP966_17100, CP966_20000, CP966_28230.
ADP-glucose <=> alpha-Maltose 1-phosphate. ADP-glucose + D-Glucose 1-phosphate <=> ADP + alpha-Maltose 1-phosphate (R11530, EC 2.4.1.342). Catalysed by alpha-maltose-1-phosphate synthase: glgA (CP966_31875).
alpha-Maltose 1-phosphate <=> Amylose. alpha-Maltose 1-phosphate + Amylose(n) <=> Orthophosphate + Amylose(n+2) (R09994, EC 2.4.99.16). Catalysed by starch synthase (maltosyl-transferring): CP966_25265, CP966_34085.
Starch <=> Dextrin. Starch <=> Dextrin + Maltose (R02112, EC 3.2.1.1). Catalysed by alpha-amylase: CP966_00090, CP966_10020; maltose alpha-D-glucosyltransferase / alpha-amylase: treS (CP966_25260), treS (CP966_34080).
Maltodextrin <=> Maltose. Maltodextrin + H2O <=> Maltose (R11262, EC 3.2.1.1). Catalysed by alpha-amylase: CP966_00090, CP966_10020; maltose alpha-D-glucosyltransferase / alpha-amylase: treS.
Maltose <=> D-Glucose. Maltose + H2O <=> 2 D-Glucose (R00028, EC 3.2.1.20). Catalysed by alpha-glucosidase: CP966_05285, CP966_08380, CP966_10030, CP966_18900, CP966_34780.
Maltose <=> alpha,alpha-Trehalose (R01557, EC 5.4.99.16). Catalysed by maltose alpha-D-glucosyltransferase / alpha-amylase: treS.
Maltose <=> D-Glucose. Amylose + n D-Glucose <=> n Maltose (R05196, EC 2.4.1.25). Catalysed by 4-alpha-glucanotransferase: malQ.
Maltose <=> alpha-Maltose 1-phosphate. ATP + Maltose <=> ADP + alpha-Maltose 1-phosphate (R09945, EC 2.7.1.175). Catalysed by maltokinase: CP966_25255, CP966_34075.
4a-Hydroxytetrahydrobiopterin <=> Dihydrobiopterin. 4a-Hydroxytetrahydrobiopterin <=> Dihydrobiopterin + H2O (R04734, EC 4.2.1.96). Catalysed by 4a-hydroxytetrahydrobiopterin dehydratase: CP966_30020.
Naringenin <=> Naringenin 7-O-beta-D-glucoside. Naringenin 7-O-beta-D-glucoside + H2O <=> Naringenin + beta-D-Glucose (R13081, EC 3.2.1.21). Catalysed by beta-glucosidase: CP966_10840, CP966_26500; beta-glucosidase: CP966_11635, CP966_13380, CP966_30355.
Tyramine <=> 4-Hydroxyphenylacetaldehyde. Tyramine + H2O + Oxygen <=> 4-Hydroxyphenylacetaldehyde + Ammonia + Hydrogen peroxide (R02382, EC 1.4.3.21, 1.4.3.4). Catalysed by monoamine oxidase: CP966_04085, CP966_15870; primary-amine oxidase: CP966_28495.
L-2,4-Diaminobutanoate <=> 1,3-Diaminopropane. L-2,4-Diaminobutanoate <=> 1,3-Diaminopropane + CO2 (R07650, EC 4.1.1.86). Catalysed by L-2,4-diaminobutyrate decarboxylase: CP966_08870, CP966_13285.
1,3-Diaminopropane <=> 3-Aminopropanal. 1,3-Diaminopropane + Oxygen + H2O <=> 3-Aminopropanal + Ammonia + Hydrogen peroxide (R03139, EC 1.4.3.21). Catalysed by primary-amine oxidase: CP966_28495.
Ectoine <=> 5-Hydroxyectoine. Ectoine + 2-Oxoglutarate + Oxygen <=> 5-Hydroxyectoine + Succinate + CO2 (R08050, EC 1.14.11.55). Catalysed by ectoine hydroxylase: thpD (CP966_07990).
(S)-4-Hydroxymandelonitrile <=> Dhurrin. Dhurrin + H2O <=> (S)-4-Hydroxymandelonitrile + beta-D-Glucose (R10035, EC 3.2.1.21). Catalysed by beta-glucosidase: CP966_10840, CP966_26500; beta-glucosidase: CP966_11635, CP966_13380, CP966_30355.
Reduced FMN <=> FMN. Reduced FMN + NADP+ <=> FMN + NADPH + H+ (R05706, EC 1.5.1.38). Catalysed by FMN reductase: ssuE, CP966_20970.
Reduced FMN <=> Prenylated FMNH2. Dimethylallyl phosphate + Reduced FMN <=> Prenylated FMNH2 + Orthophosphate (R11225, EC 2.5.1.129). Catalysed by flavin prenyltransferase: CP966_21130, CP966_30940.
S-(Hydroxymethyl)glutathione <=> S-Formylglutathione. S-(Hydroxymethyl)glutathione + NAD+ <=> S-Formylglutathione + NADH + H+ (R06983, EC 1.1.1.284). Catalysed by S-(hydroxymethyl)glutathione dehydrogenase / alcohol dehydrogenase: CP966_07060, CP966_10375.
D-Galacturonate <=> D-Galactaro-1,5-lactone. D-Galacturonate + NAD+ <=> D-Galactaro-1,5-lactone + NADH + H+ (R10841, EC 1.1.1.203). Catalysed by uronate dehydrogenase: CP966_08165.
dTDP-3-amino-2,3,6-trideoxy-C-methyl-D-erythro-hexopyranos-4-ulose <=> dTDP-L-4-oxovancosamine (R06628, EC 5.1.3.-). Catalysed by 5-epimerase: CP966_29045.
Dopamine <=> 3,4-Dihydroxyphenylacetaldehyde. Dopamine + H2O + Oxygen <=> 3,4-Dihydroxyphenylacetaldehyde + Ammonia + Hydrogen peroxide (R04300, EC 1.4.3.21, 1.4.3.4). Catalysed by monoamine oxidase: CP966_04085, CP966_15870; primary-amine oxidase: CP966_28495.
3-Methoxytyramine <=> 3-Methoxy-4-hydroxyphenylacetaldehyde. 3-Methoxytyramine + H2O + Oxygen <=> 3-Methoxy-4-hydroxyphenylacetaldehyde + Hydrogen peroxide + Ammonia (R04890, EC 1.4.3.4). Catalysed by monoamine oxidase: CP966_04085, CP966_15870.
5-Oxoproline <=> L-Glutamate. ATP + 5-Oxoproline + 2 H2O <=> ADP + Orthophosphate + L-Glutamate (R00251, EC 3.5.2.9). Catalysed by 5-oxoprolinase (ATP-hydrolysing) subunit A: CP966_05440.
Propanoate <=> Propanoyl-CoA. ATP + Propanoate + CoA <=> ADP + Orthophosphate + Propanoyl-CoA (R00920, EC 6.2.1.13). Catalysed by acetate---CoA ligase (ADP-forming): CP966_15875.
Propanoate <=> Propanoyl-CoA. ATP + Propanoate + CoA <=> AMP + Diphosphate + Propanoyl-CoA (R00925, EC 6.2.1.1). Catalysed by acetyl-CoA synthetase: CP966_00400, acs, CP966_29170.
Propanoate <=> Propanoyl phosphate. ATP + Propanoate <=> ADP + Propanoyl phosphate (R01353, EC 2.7.2.1). Catalysed by acetate kinase: CP966_25170.
D-Tagatose 6-phosphate <=> D-Tagatose 1,6-bisphosphate. D-Tagatose 6-phosphate + ATP <=> D-Tagatose 1,6-bisphosphate + ADP (R03236, EC 2.7.1.11). Catalysed by ATP-dependent phosphofructokinase / diphosphate-dependent phosphofructokinase: CP966_04430, CP966_09445, CP966_25180.
myo-Inositol 4-phosphate <=> myo-Inositol. myo-Inositol 4-phosphate + H2O <=> myo-Inositol + Orthophosphate (R01186, EC 3.1.3.25). Catalysed by myo-inositol-1(or 4)-monophosphatase: CP966_27425, CP966_29340.
Glycerone <=> Glycerone phosphate. Phosphoenolpyruvate + Glycerone <=> Pyruvate + Glycerone phosphate (R01012, EC 2.7.1.121). Catalysed by phosphoenolpyruvate---glycerone phosphotransferase subunit DhaK: dhaK (CP966_01770); phosphoenolpyruvate---glycerone phosphotransferase subunit DhaL: dhaL (CP966_01775); phosphoenolpyruvate---glycerone phosphotransferase subunit DhaM: CP966_01780.
4-Aminobutyraldehyde <=> 4-Aminobutanoate. 4-Aminobutyraldehyde + NADP+ + H2O <=> 4-Aminobutanoate + NADPH + H+ (R01986, EC 1.2.1.3). Catalysed by aldehyde dehydrogenase (NAD+): CP966_01060, CP966_02480, CP966_07065, CP966_10475, CP966_20375, CP966_22920, CP966_33685.
4-Aminobutyraldehyde <=> 4-Aminobutanoate. 4-Aminobutyraldehyde + NAD+ + H2O <=> 4-Aminobutanoate + NADH + H+ (R02549, EC 1.2.1.3). Catalysed by aldehyde dehydrogenase (NAD+): CP966_01060, CP966_02480, CP966_07065, CP966_10475, CP966_20375, CP966_22920, CP966_33685.
N-Methylputrescine <=> 1-Methylpyrrolinium. N-Methylputrescine + Oxygen + H+ <=> 1-Methylpyrrolinium + Hydrogen peroxide + Ammonia (R04027, EC 1.4.3.21). Catalysed by primary-amine oxidase: CP966_28495.
Putrescine <=> N-Acetylputrescine. Acetyl-CoA + Putrescine <=> CoA + N-Acetylputrescine (R01154, EC 2.3.1.57). Catalysed by diamine N-acetyltransferase: CP966_16460.
L-Noradrenaline <=> 3,4-Dihydroxymandelaldehyde. L-Noradrenaline + H2O + Oxygen <=> 3,4-Dihydroxymandelaldehyde + Ammonia + Hydrogen peroxide (R02532, EC 1.4.3.4). Catalysed by monoamine oxidase: CP966_04085, CP966_15870.
3,4-Dihydroxymandelaldehyde <=> L-Adrenaline. L-Adrenaline + H2O + Oxygen <=> 3,4-Dihydroxymandelaldehyde + Methylamine + Hydrogen peroxide (R02919, EC 1.4.3.4). Catalysed by monoamine oxidase: CP966_04085, CP966_15870.
L-Metanephrine <=> 3-Methoxy-4-hydroxyphenylglycolaldehyde. L-Metanephrine + H2O + Oxygen <=> 3-Methoxy-4-hydroxyphenylglycolaldehyde + Hydrogen peroxide + Methylamine (R04894, EC 1.4.3.4). Catalysed by monoamine oxidase: CP966_04085, CP966_15870.
3,4-Dihydroxymandelaldehyde <=> 3,4-Dihydroxyphenylethyleneglycol. 3,4-Dihydroxyphenylethyleneglycol + NAD+ <=> 3,4-Dihydroxymandelaldehyde + NADH + H+ (R04880, EC 1.1.1.1). Catalysed by alcohol dehydrogenase: CP966_35065; S-(hydroxymethyl)glutathione dehydrogenase / alcohol dehydrogenase: CP966_07060, CP966_10375.
L-Normetanephrine <=> 3-Methoxy-4-hydroxyphenylglycolaldehyde. L-Normetanephrine + H2O + Oxygen <=> 3-Methoxy-4-hydroxyphenylglycolaldehyde + Ammonia + Hydrogen peroxide (R04893, EC 1.4.3.4). Catalysed by monoamine oxidase: CP966_04085, CP966_15870.
Creatinine <=> Creatine. Creatinine + H2O <=> Creatine (R01884, EC 3.5.2.10). Catalysed by creatinine amidohydrolase: CP966_30435.
Creatinine <=> N-Methylhydantoin. Creatinine + H2O <=> N-Methylhydantoin + Ammonia (R02922, EC 3.5.4.21). Catalysed by cytosine/creatinine deaminase: CP966_21650; cytosine/creatinine deaminase: CP966_21105.
L-Glutamate 5-semialdehyde <=> L-Glutamate. L-Glutamate 5-semialdehyde + NAD+ + H2O <=> L-Glutamate + NADH + H+ (R00245, EC 1.2.1.88). Catalysed by 1-pyrroline-5-carboxylate dehydrogenase: pruA.
Arabinan <=> L-Arabinose. Arabinan + H2O <=> Arabinan + L-Arabinose (R01762, EC 3.2.1.55). Catalysed by alpha-L-arabinofuranosidase: CP966_11000.
Lactose <=> alpha-D-Glucose + D-Galactose. Lactose + H2O <=> alpha-D-Glucose + D-Galactose (R01678, EC 3.2.1.23). Catalysed by beta-galactosidase: CP966_28765, CP966_29600, CP966_30600, CP966_32715.
Raffinose <=> Sucrose. Raffinose + H2O <=> D-Galactose + Sucrose (R01103, EC 3.2.1.22). Catalysed by alpha-galactosidase: CP966_34455, CP966_34875.
Raffinose <=> Melibiose. Raffinose + H2O <=> Melibiose + D-Fructose (R02410, EC 3.2.1.26). Catalysed by beta-fructofuranosidase: CP966_32300.
Melibiose <=> D-Glucose. Melibiose + H2O <=> D-Galactose + D-Glucose (R01101, EC 3.2.1.22). Catalysed by alpha-galactosidase: CP966_34455, CP966_34875.
Stachyose <=> D-Gal alpha 1->6D-Gal alpha 1->6D-Glucose. Stachyose + H2O <=> D-Gal alpha 1->6D-Gal alpha 1->6D-Glucose + D-Fructose (R03635, EC 3.2.1.26). Catalysed by beta-fructofuranosidase: CP966_32300.
D-Gal alpha 1->6D-Gal alpha 1->6D-Glucose <=> D-Galactose. D-Gal alpha 1->6D-Gal alpha 1->6D-Glucose + H2O <=> D-Galactose + Melibiose (R05549, EC 3.2.1.22). Catalysed by alpha-galactosidase: CP966_34455, CP966_34875.
Raffinose <=> Stachyose. Stachyose + H2O <=> Raffinose + D-Galactose (R03634, EC 3.2.1.22). Catalysed by alpha-galactosidase: CP966_34455, CP966_34875.
sn-Glycerol 3-phosphate <=> Glycerol. sn-Glycerol 3-phosphate + H2O <=> Glycerol + Orthophosphate (R00841, EC 3.1.3.21). Catalysed by glycerol-1-phosphatase: CP966_07515.
sn-Glycerol 3-phosphate <=> Glycerone phosphate. sn-Glycerol 3-phosphate + NAD+ <=> Glycerone phosphate + NADH + H+ (R00842, EC 1.1.1.94). Catalysed by glycerol-3-phosphate dehydrogenase (NAD(P)+): CP966_25940.
sn-Glycerol 3-phosphate <=> Glycerone phosphate. sn-Glycerol 3-phosphate + NADP+ <=> Glycerone phosphate + NADPH + H+ (R00844, EC 1.1.1.94). Catalysed by glycerol-3-phosphate dehydrogenase (NAD(P)+): CP966_25940.
sn-Glycerol 3-phosphate <=> Glycerol. ATP + Glycerol <=> ADP + sn-Glycerol 3-phosphate (R00847, EC 2.7.1.30). Catalysed by glycerol kinase: glpK (CP966_05320), glpK (CP966_06755), glpK (CP966_34815).
sn-Glycerol 3-phosphate <=> Glycerone phosphate. sn-Glycerol 3-phosphate + FAD <=> Glycerone phosphate + FADH2 (R00848, EC 1.1.5.3). Catalysed by glycerol-3-phosphate dehydrogenase: CP966_06760, CP966_22250, CP966_31625, CP966_34855.
Acylglycerone phosphate <=> O-Alkylglycerone phosphate. Acylglycerone phosphate + Long-chain alcohol <=> O-Alkylglycerone phosphate + Long-chain acid anion (R04311, EC 2.5.1.26). Catalysed by alkyldihydroxyacetonephosphate synthase: CP966_34865.
N-Acetyl-D-glucosamine 6-phosphate <=> D-Glucosamine 6-phosphate. N-Acetyl-D-glucosamine 6-phosphate + H2O <=> D-Glucosamine 6-phosphate + Acetate (R02059, EC 3.5.1.25). Catalysed by N-acetylglucosamine-6-phosphate deacetylase: nagA (CP966_16435).
N-Acetyl-D-glucosamine 6-phosphate <=> N-Acetylmuramic acid 6-phosphate. (R)-Lactate + N-Acetyl-D-glucosamine 6-phosphate <=> N-Acetylmuramic acid 6-phosphate + H2O (R08555, EC 4.2.1.126). Catalysed by N-acetylmuramic acid 6-phosphate etherase: murQ (CP966_16355).
3-(Methylthio)propanoate <=> 1,2-Dihydroxy-5-(methylthio)pent-1-en-3-one. 1,2-Dihydroxy-5-(methylthio)pent-1-en-3-one + Oxygen <=> 3-(Methylthio)propanoate + Formate + CO (R07363, EC 1.13.11.53). Catalysed by 1,2-dihydroxy-3-keto-5-methylthiopentene dioxygenase: CP966_06785.
1-Aminocyclopropane-1-carboxylate <=> 2-Oxobutanoate. 1-Aminocyclopropane-1-carboxylate + H2O <=> 2-Oxobutanoate + Ammonia (R00997, EC 3.5.99.7). Catalysed by 1-aminocyclopropane-1-carboxylate deaminase: CP966_08180, CP966_24400.
Phytic acid <=> D-myo-Inositol 1,2,4,5,6-pentakisphosphate. Phytic acid + H2O <=> D-myo-Inositol 1,2,4,5,6-pentakisphosphate + Orthophosphate (R03371, EC 3.1.3.8). Catalysed by 3-phytase: CP966_34400.
Lactosylceramide <=> Globotriaosylceramide. H2O + Globotriaosylceramide <=> D-Galactose + Lactosylceramide (R05961, EC 3.2.1.22). Catalysed by alpha-galactosidase: CP966_34455, CP966_34875.
Globotriaosylceramide <=> Globoside. H2O + Globoside <=> N-Acetyl-D-galactosamine + Globotriaosylceramide (R05963, EC 3.2.1.52). Catalysed by hexosaminidase: CP966_14030, CP966_22670.
GM3 <=> GM2. GM2 + H2O <=> GM3 + N-Acetyl-D-galactosamine (R06004, EC 3.2.1.52). Catalysed by hexosaminidase: CP966_14030, CP966_22670.
Pectate <=> 4-(4-Deoxy-alpha-D-gluc-4-enuronosyl)-D-galacturonate. Pectate <=> 4-(4-Deoxy-alpha-D-gluc-4-enuronosyl)-D-galacturonate + Pectate (R02361, EC 4.2.2.2). Catalysed by pectate lyase: CP966_08095, CP966_16950, CP966_08080, CP966_08115, CP966_18755; pectate lyase: CP966_03405, CP966_08045.
Ethanolamine <=> Acetaldehyde. Ethanolamine <=> Acetaldehyde + Ammonia (R00749, EC 4.3.1.7). Catalysed by ethanolamine ammonia-lyase large subunit: CP966_19685; ethanolamine ammonia-lyase small subunit: CP966_19690.
CDP-diacylglycerol <=> Phosphatidylglycerophosphate. CDP-diacylglycerol + sn-Glycerol 3-phosphate <=> CMP + Phosphatidylglycerophosphate (R01801, EC 2.7.8.5). Catalysed by CDP-diacylglycerol---glycerol-3-phosphate 3-phosphatidyltransferase: pgsA (CP966_26890).
CDP-diacylglycerol + Phosphatidylglycerol <=> Cardiolipin. Phosphatidylglycerol + CDP-diacylglycerol <=> Cardiolipin + CMP (R02030, EC 2.7.8.41). Catalysed by cardiolipin synthase (CMP-forming): CP966_05240.
D-Glucose 6-phosphate <=> D-Glucose. ATP + D-Glucose <=> ADP + D-Glucose 6-phosphate (R00299, EC 2.7.1.2). Catalysed by glucokinase: CP966_03210, CP966_09480, CP966_16430, CP966_29445.
D-Glucose 6-phosphate <=> D-Fructose 6-phosphate (R00771, EC 5.3.1.9). Catalysed by glucose-6-phosphate isomerase: CP966_08410, CP966_30510.
D-Glucose 6-phosphate <=> 1D-myo-Inositol 3-phosphate (R07324, EC 5.5.1.4). Catalysed by myo-inositol-1-phosphate synthase: CP966_18185, CP966_30180.
D-Ornithine <=> D-Arginine. D-Arginine + H2O <=> D-Ornithine + Urea (R02458, EC 3.5.3.10). Catalysed by guanidinobutyrase / D-arginase: speB (CP966_13215).
Lactosylceramide <=> Glucosylceramide. Lactosylceramide + H2O <=> Glucosylceramide + D-Galactose (R03355, EC 3.2.1.23). Catalysed by beta-galactosidase: CP966_28765, CP966_29600, CP966_30600, CP966_32715.
Lactosylceramide sulfate <=> Gangliotriaosylceramide-II3 sulfate. Gangliotriaosylceramide-II3 sulfate + H2O <=> Lactosylceramide sulfate + N-Acetyl-D-galactosamine (R12963, EC 3.2.1.52). Catalysed by hexosaminidase: CP966_14030, CP966_22670.
Glutathione <=> Cys-Gly. Glutathione + H2O <=> Cys-Gly + L-Glutamate (R00494, EC 3.4.19.13). Catalysed by gamma-glutamyltranspeptidase / glutathione hydrolase: ggt (CP966_29510), CP966_29575.
Cys-Gly <=> Glycine + L-Cysteine. Cys-Gly + H2O <=> L-Cysteine + Glycine (R00899, EC 3.4.11.1, 3.4.11.2). Catalysed by leucyl aminopeptidase: CP966_09740; aminopeptidase N: pepN (CP966_08875), pepN (CP966_12370), pepN (CP966_12430).
Glutathione <=> (5-L-Glutamyl)-L-amino acid. Glutathione + L-Amino acid <=> Cys-Gly + (5-L-Glutamyl)-L-amino acid (R01262, EC 2.3.2.2). Catalysed by gamma-glutamyltranspeptidase / glutathione hydrolase: ggt, CP966_29575.
R-S-Glutathione <=> R-S-Cysteinylglycine. R-S-Glutathione + H2O <=> R-S-Cysteinylglycine + L-Glutamate (R03916, EC 2.3.2.2). Catalysed by gamma-glutamyltranspeptidase / glutathione hydrolase: ggt, CP966_29575.
R-S-Cysteinylglycine <=> S-Substituted L-cysteine. R-S-Cysteinylglycine + H2O <=> S-Substituted L-cysteine + Glycine (R04951, EC 3.4.11.1, 3.4.11.2). Catalysed by leucyl aminopeptidase: CP966_09740; aminopeptidase N: pepN.
Glutathione disulfide <=> Glutathione. Hydrogen peroxide + 2 Glutathione <=> Glutathione disulfide + 2 H2O (R00274, EC 1.11.1.9). Catalysed by glutathione peroxidase: CP966_15580.
L-Fuculose 1-phosphate <=> Glycerone phosphate. L-Fuculose 1-phosphate <=> Glycerone phosphate + (S)-Lactaldehyde (R02262, EC 4.1.2.17). Catalysed by L-fuculose-phosphate aldolase: CP966_07840, CP966_31515.
L-Fucose <=> L-Fucono-1,5-lactone. L-Fucose + NAD+ <=> L-Fucono-1,5-lactone + NADH + H+ (R08926, EC 1.1.1.122). Catalysed by D-threo-aldose 1-dehydrogenase: CP966_31925.
L-Fucono-1,5-lactone <=> L-Fuconate. L-Fucono-1,5-lactone + H2O <=> L-Fuconate (R10689, EC 3.1.1.120). Catalysed by L-fucono-1,5-lactonase: CP966_31930.
Nitroalkane <=> Nitrite. Ethylnitronate + Oxygen + Reduced FMN <=> Acetaldehyde + Nitrite + FMN + H2O (R00025, EC 1.13.12.16). Catalysed by nitronate monooxygenase: CP966_11770.
Peptide <=> L-Proline. Peptide + H2O <=> L-Proline + Peptide (R00135, EC 3.4.11.5). Catalysed by proline iminopeptidase: CP966_25750, pip (CP966_35180).
4-Hydroxy-2-oxoglutarate <=> Glyoxylate. 4-Hydroxy-2-oxoglutarate <=> Pyruvate + Glyoxylate (R00470, EC 4.1.3.42). Catalysed by 2-dehydro-3-deoxyphosphogluconate aldolase / (4S)-4-hydroxy-2-oxoglutarate aldolase: eda.
L-Asparagine <=> L-Aspartate. ATP + L-Aspartate + L-Glutamine + H2O <=> AMP + Diphosphate + L-Asparagine + L-Glutamate (R00578, EC 6.3.5.4). Catalysed by asparagine synthase (glutamine-hydrolysing): CP966_27800.
ITP <=> IMP. ITP + H2O <=> IMP + Diphosphate (R00720, EC 3.6.1.66). Catalysed by XTP/dITP diphosphohydrolase: rdgB.
ITP <=> IDP. ATP + IDP <=> ADP + ITP (R00722, EC 2.7.4.6). Catalysed by nucleoside-diphosphate kinase: CP966_12115.
Ethanol <=> Acetaldehyde. Ethanol + NADP+ <=> Acetaldehyde + NADPH + H+ (R00746, EC 1.1.1.2). Catalysed by alcohol dehydrogenase (NADP+): CP966_23060.
Ethanol <=> Acetaldehyde. Ethanol + NAD+ <=> Acetaldehyde + NADH + H+ (R00754, EC 1.1.1.1). Catalysed by alcohol dehydrogenase: CP966_35065; S-(hydroxymethyl)glutathione dehydrogenase / alcohol dehydrogenase: CP966_07060, CP966_10375.
Dolichyl phosphate D-mannose <=> GDP-mannose + Dolichyl phosphate. GDP-mannose + Dolichyl phosphate <=> GDP + Dolichyl phosphate D-mannose (R01009, EC 2.4.1.83). Catalysed by dolichol-phosphate mannosyltransferase: CP966_05520, CP966_23200.
D-Ribose <=> D-Ribose 5-phosphate. ATP + D-Ribose <=> ADP + D-Ribose 5-phosphate (R01051, EC 2.7.1.15). Catalysed by ribokinase: CP966_13025.
5-Methylcytosine <=> Thymine. 5-Methylcytosine + H2O <=> Thymine + Ammonia (R01411, EC 3.5.4.1). Catalysed by cytosine/creatinine deaminase: CP966_21650; cytosine/creatinine deaminase: CP966_21105.
1,4-beta-D-Xylan <=> D-Xylose. D-Xylose + 1,4-beta-D-Xylan <=> 1,4-beta-D-Xylan + H2O (R01433, EC 3.2.1.37). Catalysed by xylan 1,4-beta-xylosidase: CP966_02290, CP966_27985.
D-Xylose <=> D-Xylulose (R01432, EC 5.3.1.5). Catalysed by xylose isomerase: xylA.
D-Xylose <=> Xylitol. Xylitol + Oxygen <=> D-Xylose + Hydrogen peroxide (R07152, EC 1.1.3.41). Catalysed by alditol oxidase: CP966_28775.
Cob(I)alamin <=> Cobamide coenzyme. ATP + Cob(I)alamin <=> Triphosphate + Cobamide coenzyme (R01492, EC 2.5.1.17). Catalysed by cob(I)alamin adenosyltransferase: CP966_24960; cob(I)alamin adenosyltransferase: cobO.
Deoxycytidine <=> dCMP. dCMP + H2O <=> Deoxycytidine + Orthophosphate (R01664, EC 3.1.3.5). Catalysed by 5'-nucleotidase: CP966_16975; 5'-nucleotidase: CP966_13570.
Pyridoxal <=> Pyridoxine. Pyridoxine + NADP+ <=> Pyridoxal + NADPH + H+ (R01708, EC 1.1.1.65). Catalysed by pyridoxine 4-dehydrogenase: CP966_01050, CP966_18950.
